Lipase member H (gene LIPH, UniProt Q8WWY8, HMDBP07317, locus 3q27); also called LPD lipase-related protein, Membrane-associated phosphatidic acid-selective phospholipase A1-alpha, Phospholipase A1 member B, mPA-PLA1 alpha (part 11 of 11)

Organism: Homo sapiens

Associated metabolites:
PA(i-15:0/22:5(4Z,7Z,10Z,13Z,19Z)-O(16,17)); PA(i-15:0/22:6(4Z,7Z,10Z,12E,16Z,19Z)-OH(14)); PA(i-15:0/22:6(4Z,7Z,10Z,13E,15E,19Z)-OH(17)); PA(i-15:0/22:6(4Z,7Z,11E,13Z,15E,19Z)-2OH(10S,17)); PA(i-15:0/22:6(4Z,8Z,10Z,13Z,16Z,19Z)-OH(7)); PA(i-15:0/22:6(5Z,7Z,10Z,13Z,16Z,19Z)-OH(4)); PA(i-15:0/22:6(5Z,8E,10Z,13Z,15E,19Z)-2OH(7S, 17S)); PA(i-15:0/5-iso PGF2VI); PA(i-15:0/6 keto-PGF1alpha); PA(i-15:0/LTE4); PA(i-15:0/PGD1); PA(i-15:0/PGD2); PA(i-15:0/PGE1); PA(i-15:0/PGE2); PA(i-15:0/PGF1alpha); PA(i-15:0/PGF2alpha); PA(i-15:0/PGJ2); PA(i-15:0/TXB2); PA(i-16:0/18:1(12Z)-2OH(9,10)); PA(i-16:0/18:1(12Z)-O(9S,10R)); PA(i-16:0/18:1(9Z)-O(12,13)); PA(i-16:0/18:2(10E,12Z)+=O(9)); PA(i-16:0/18:2(9Z,11E)+=O(13)); PA(i-16:0/18:3(10,12,15)-OH(9)); PA(i-16:0/18:3(9,11,15)-OH(13)); PA(i-16:0/20:3(5Z,11Z,14Z)-O(8,9)); PA(i-16:0/20:3(5Z,8Z,11Z)-O(14R,15S)); PA(i-16:0/20:3(5Z,8Z,14Z)-O(11S,12R)); PA(i-16:0/20:3(6,8,11)-OH(5)); PA(i-16:0/20:3(8Z,11Z,14Z)-2OH(5,6)); PA(i-16:0/20:3(8Z,11Z,14Z)-O(5,6)); PA(i-16:0/20:4(5E,8Z,12Z,14Z)-OH(11R)); PA(i-16:0/20:4(5Z,7E,11Z,14Z)-OH(9)); PA(i-16:0/20:4(5Z,8Z,10E,14Z)-OH(12S)); PA(i-16:0/20:4(5Z,8Z,11Z,13E)+=O(15)); PA(i-16:0/20:4(5Z,8Z,11Z,13E)-OH(15S)); PA(i-16:0/20:4(5Z,8Z,11Z,14Z)-OH(16R)); PA(i-16:0/20:4(5Z,8Z,11Z,14Z)-OH(17)); PA(i-16:0/20:4(5Z,8Z,11Z,14Z)-OH(18R)); PA(i-16:0/20:4(5Z,8Z,11Z,14Z)-OH(19S)); PA(i-16:0/20:4(5Z,8Z,11Z,14Z)-OH(20)); PA(i-16:0/20:4(6E,8Z,11Z,13E)-2OH(5S,15S)); PA(i-16:0/20:4(6E,8Z,11Z,14Z)+=O(5)); PA(i-16:0/20:4(6E,8Z,11Z,14Z)-OH(5S)); PA(i-16:0/20:4(6Z,8E,10E,14Z)-2OH(5S,12R)); PA(i-16:0/20:4(7E,9E,11Z,13E)-3OH(5S,6R,15S)); PA(i-16:0/20:4(8Z,11Z,14Z,17Z)-2OH(5S,6R)); PA(i-16:0/20:5(5Z,8Z,10E,14Z,17Z)-OH(12)); PA(i-16:0/20:5(5Z,8Z,11Z,14Z,16E)-OH(18)); PA(i-16:0/20:5(5Z,8Z,11Z,14Z,16E)-OH(18R)); PA(i-16:0/20:5(6E,8Z,11Z,14Z,17Z)-OH(5)); PA(i-16:0/20:5(7Z,9Z,11E,13E,17Z)-3OH(5,6,15)); PA(i-16:0/22:5(4Z,7Z,10Z,13Z,19Z)-O(16,17)); PA(i-16:0/22:6(4Z,7Z,10Z,12E,16Z,19Z)-OH(14)); PA(i-16:0/22:6(4Z,7Z,10Z,13E,15E,19Z)-OH(17)); PA(i-16:0/22:6(4Z,7Z,11E,13Z,15E,19Z)-2OH(10S,17)); PA(i-16:0/22:6(4Z,8Z,10Z,13Z,16Z,19Z)-OH(7)); PA(i-16:0/22:6(5Z,7Z,10Z,13Z,16Z,19Z)-OH(4)); PA(i-16:0/22:6(5Z,8E,10Z,13Z,15E,19Z)-2OH(7S, 17S)); PA(i-16:0/5-iso PGF2VI); PA(i-16:0/6 keto-PGF1alpha); PA(i-16:0/LTE4); PA(i-16:0/PGD1); PA(i-16:0/PGD2); PA(i-16:0/PGE1); PA(i-16:0/PGE2); PA(i-16:0/PGF1alpha); PA(i-16:0/PGF2alpha); PA(i-16:0/PGJ2); PA(i-16:0/TXB2); PA(i-17:0/18:1(12Z)-2OH(9,10)); PA(i-17:0/18:1(12Z)-O(9S,10R)); PA(i-17:0/18:1(9Z)-O(12,13)); PA(i-17:0/18:2(10E,12Z)+=O(9)); PA(i-17:0/18:2(9Z,11E)+=O(13)); PA(i-17:0/18:3(10,12,15)-OH(9)); PA(i-17:0/18:3(9,11,15)-OH(13)); PA(i-17:0/20:3(5Z,11Z,14Z)-O(8,9)); PA(i-17:0/20:3(5Z,8Z,11Z)-O(14R,15S)); PA(i-17:0/20:3(5Z,8Z,14Z)-O(11S,12R)); PA(i-17:0/20:3(6,8,11)-OH(5)); PA(i-17:0/20:3(8Z,11Z,14Z)-2OH(5,6)); PA(i-17:0/20:3(8Z,11Z,14Z)-O(5,6)); PA(i-17:0/20:4(5E,8Z,12Z,14Z)-OH(11R)); PA(i-17:0/20:4(5Z,7E,11Z,14Z)-OH(9)); PA(i-17:0/20:4(5Z,8Z,10E,14Z)-OH(12S)); PA(i-17:0/20:4(5Z,8Z,11Z,13E)+=O(15)); PA(i-17:0/20:4(5Z,8Z,11Z,13E)-OH(15S)); PA(i-17:0/20:4(5Z,8Z,11Z,14Z)-OH(16R)); PA(i-17:0/20:4(5Z,8Z,11Z,14Z)-OH(17)); PA(i-17:0/20:4(5Z,8Z,11Z,14Z)-OH(18R)); PA(i-17:0/20:4(5Z,8Z,11Z,14Z)-OH(19S)); PA(i-17:0/20:4(5Z,8Z,11Z,14Z)-OH(20)); PA(i-17:0/20:4(6E,8Z,11Z,13E)-2OH(5S,15S)); PA(i-17:0/20:4(6E,8Z,11Z,14Z)+=O(5)); PA(i-17:0/20:4(6E,8Z,11Z,14Z)-OH(5S)); PA(i-17:0/20:4(6Z,8E,10E,14Z)-2OH(5S,12R)); PA(i-17:0/20:4(7E,9E,11Z,13E)-3OH(5S,6R,15S)); PA(i-17:0/20:4(8Z,11Z,14Z,17Z)-2OH(5S,6R)); PA(i-17:0/20:5(5Z,8Z,10E,14Z,17Z)-OH(12)); PA(i-17:0/20:5(5Z,8Z,11Z,14Z,16E)-OH(18)); PA(i-17:0/20:5(5Z,8Z,11Z,14Z,16E)-OH(18R)); PA(i-17:0/20:5(6E,8Z,11Z,14Z,17Z)-OH(5)); PA(i-17:0/20:5(7Z,9Z,11E,13E,17Z)-3OH(5,6,15)); PA(i-17:0/22:5(4Z,7Z,10Z,13Z,19Z)-O(16,17)); PA(i-17:0/22:6(4Z,7Z,10Z,12E,16Z,19Z)-OH(14)); PA(i-17:0/22:6(4Z,7Z,10Z,13E,15E,19Z)-OH(17)); PA(i-17:0/22:6(4Z,7Z,11E,13Z,15E,19Z)-2OH(10S,17)); PA(i-17:0/22:6(5Z,7Z,10Z,13Z,16Z,19Z)-OH(4)); PA(i-17:0/22:6(5Z,8E,10Z,13Z,15E,19Z)-2OH(7S, 17S)); PA(i-17:0/5-iso PGF2VI); PA(i-17:0/6 keto-PGF1alpha); PA(i-17:0/LTE4); PA(i-17:0/PGD1); PA(i-17:0/PGD2); PA(i-17:0/PGE1); PA(i-17:0/PGE2); PA(i-17:0/PGF1alpha); PA(i-17:0/PGF2alpha); PA(i-17:0/PGJ2); PA(i-17:0/TXB2); PA(i-18:0/18:1(12Z)-2OH(9,10)); PA(i-18:0/18:1(12Z)-O(9S,10R)); PA(i-18:0/18:1(9Z)-O(12,13)); PA(i-18:0/18:2(10E,12Z)+=O(9)); PA(i-18:0/18:2(9Z,11E)+=O(13)); PA(i-18:0/18:3(10,12,15)-OH(9)); PA(i-18:0/18:3(9,11,15)-OH(13)); PA(i-18:0/20:3(5Z,11Z,14Z)-O(8,9)); PA(i-18:0/20:3(5Z,8Z,11Z)-O(14R,15S)); PA(i-18:0/20:3(5Z,8Z,14Z)-O(11S,12R)); PA(i-18:0/20:3(6,8,11)-OH(5)); PA(i-18:0/20:3(8Z,11Z,14Z)-2OH(5,6)); PA(i-18:0/20:3(8Z,11Z,14Z)-O(5,6)); PA(i-18:0/20:4(5E,8Z,12Z,14Z)-OH(11R)); PA(i-18:0/20:4(5Z,7E,11Z,14Z)-OH(9)); PA(i-18:0/20:4(5Z,8Z,10E,14Z)-OH(12S)); PA(i-18:0/20:4(5Z,8Z,11Z,13E)+=O(15)); PA(i-18:0/20:4(5Z,8Z,11Z,13E)-OH(15S)); PA(i-18:0/20:4(5Z,8Z,11Z,14Z)-OH(16R)); PA(i-18:0/20:4(5Z,8Z,11Z,14Z)-OH(17)); PA(i-18:0/20:4(5Z,8Z,11Z,14Z)-OH(18R)); PA(i-18:0/20:4(5Z,8Z,11Z,14Z)-OH(19S)); PA(i-18:0/20:4(5Z,8Z,11Z,14Z)-OH(20)); PA(i-18:0/20:4(6E,8Z,11Z,13E)-2OH(5S,15S)); PA(i-18:0/20:4(6E,8Z,11Z,14Z)+=O(5)); PA(i-18:0/20:4(6E,8Z,11Z,14Z)-OH(5S)); PA(i-18:0/20:4(6Z,8E,10E,14Z)-2OH(5S,12R)); PA(i-18:0/20:4(7E,9E,11Z,13E)-3OH(5S,6R,15S)); PA(i-18:0/20:4(8Z,11Z,14Z,17Z)-2OH(5S,6R)); PA(i-18:0/20:5(5Z,8Z,10E,14Z,17Z)-OH(12)); PA(i-18:0/20:5(5Z,8Z,11Z,14Z,16E)-OH(18)); PA(i-18:0/20:5(5Z,8Z,11Z,14Z,16E)-OH(18R)); PA(i-18:0/20:5(6E,8Z,11Z,14Z,17Z)-OH(5)); PA(i-18:0/20:5(7Z,9Z,11E,13E,17Z)-3OH(5,6,15)); PA(i-18:0/22:5(4Z,7Z,10Z,13Z,19Z)-O(16,17)); PA(i-18:0/22:6(4Z,7Z,10Z,12E,16Z,19Z)-OH(14)); PA(i-18:0/22:6(4Z,7Z,10Z,13E,15E,19Z)-OH(17)); PA(i-18:0/22:6(4Z,7Z,11E,13Z,15E,19Z)-2OH(10S,17)); PA(i-18:0/22:6(4Z,8Z,10Z,13Z,16Z,19Z)-OH(7)); PA(i-18:0/22:6(5Z,7Z,10Z,13Z,16Z,19Z)-OH(4)); PA(i-18:0/22:6(5Z,8E,10Z,13Z,15E,19Z)-2OH(7S, 17S)); PA(i-18:0/5-iso PGF2VI); PA(i-18:0/6 keto-PGF1alpha); PA(i-18:0/LTE4); PA(i-18:0/PGD1); PA(i-18:0/PGD2); PA(i-18:0/PGE1); PA(i-18:0/PGE2); PA(i-18:0/PGF1alpha); PA(i-18:0/PGF2alpha); PA(i-18:0/PGJ2); PA(i-18:0/TXB2); PA(i-19:0/18:1(12Z)-2OH(9,10)); PA(i-19:0/18:1(12Z)-O(9S,10R)); PA(i-19:0/18:1(9Z)-O(12,13)); PA(i-19:0/18:2(10E,12Z)+=O(9)); PA(i-19:0/18:2(9Z,11E)+=O(13)); PA(i-19:0/18:3(10,12,15)-OH(9)); PA(i-19:0/18:3(9,11,15)-OH(13)); PA(i-19:0/20:0); PA(i-19:0/20:3(5Z,11Z,14Z)-O(8,9)); PA(i-19:0/20:3(5Z,8Z,11Z)-O(14R,15S)); PA(i-19:0/20:3(5Z,8Z,14Z)-O(11S,12R)); PA(i-19:0/20:3(6,8,11)-OH(5)); PA(i-19:0/20:3(8Z,11Z,14Z)-2OH(5,6)); PA(i-19:0/20:3(8Z,11Z,14Z)-O(5,6)); PA(i-19:0/20:4(5E,8Z,12Z,14Z)-OH(11R)); PA(i-19:0/20:4(5Z,7E,11Z,14Z)-OH(9)); PA(i-19:0/20:4(5Z,8Z,10E,14Z)-OH(12S)); PA(i-19:0/20:4(5Z,8Z,11Z,13E)+=O(15)); PA(i-19:0/20:4(5Z,8Z,11Z,13E)-OH(15S)); PA(i-19:0/20:4(5Z,8Z,11Z,14Z)-OH(16R)); PA(i-19:0/20:4(5Z,8Z,11Z,14Z)-OH(17)); PA(i-19:0/20:4(5Z,8Z,11Z,14Z)-OH(18R)); PA(i-19:0/20:4(5Z,8Z,11Z,14Z)-OH(19S)); PA(i-19:0/20:4(5Z,8Z,11Z,14Z)-OH(20)); PA(i-19:0/20:4(6E,8Z,11Z,13E)-2OH(5S,15S)); PA(i-19:0/20:4(6E,8Z,11Z,14Z)+=O(5)); PA(i-19:0/20:4(6E,8Z,11Z,14Z)-OH(5S)); PA(i-19:0/20:4(6Z,8E,10E,14Z)-2OH(5S,12R)); PA(i-19:0/20:4(7E,9E,11Z,13E)-3OH(5S,6R,15S)); PA(i-19:0/20:4(8Z,11Z,14Z,17Z)-2OH(5S,6R)); PA(i-19:0/20:5(5Z,8Z,10E,14Z,17Z)-OH(12)); PA(i-19:0/20:5(5Z,8Z,11Z,14Z,16E)-OH(18)); PA(i-19:0/20:5(5Z,8Z,11Z,14Z,16E)-OH(18R)); PA(i-19:0/20:5(6E,8Z,11Z,14Z,17Z)-OH(5)); PA(i-19:0/20:5(7Z,9Z,11E,13E,17Z)-3OH(5,6,15)); PA(i-19:0/21:0); PA(i-19:0/22:0); PA(i-19:0/22:5(4Z,7Z,10Z,13Z,19Z)-O(16,17)); PA(i-19:0/22:6(4Z,7Z,10Z,12E,16Z,19Z)-OH(14)); PA(i-19:0/22:6(4Z,7Z,10Z,13E,15E,19Z)-OH(17)); PA(i-19:0/22:6(4Z,7Z,11E,13Z,15E,19Z)-2OH(10S,17)); PA(i-19:0/22:6(4Z,8Z,10Z,13Z,16Z,19Z)-OH(7)); PA(i-19:0/22:6(5Z,7Z,10Z,13Z,16Z,19Z)-OH(4)); PA(i-19:0/22:6(5Z,8E,10Z,13Z,15E,19Z)-2OH(7S, 17S)); PA(i-19:0/5-iso PGF2VI); PA(i-19:0/6 keto-PGF1alpha); PA(i-19:0/a-21:0); PA(i-19:0/a-25:0); PA(i-19:0/i-19:0); PA(i-19:0/i-20:0); PA(i-19:0/i-21:0); PA(i-19:0/i-22:0); PA(i-19:0/i-24:0); PA(i-19:0/LTE4); PA(i-19:0/PGD1); PA(i-19:0/PGD2); PA(i-19:0/PGE1); PA(i-19:0/PGE2); PA(i-19:0/PGF1alpha); PA(i-19:0/PGF2alpha); PA(i-19:0/PGJ2); PA(i-19:0/TXB2); PA(i-20:0/10:0); PA(i-20:0/12:0); PA(i-20:0/13:0); PA(i-20:0/14:0); PA(i-20:0/15:0); PA(i-20:0/16:0); PA(i-20:0/17:0); PA(i-20:0/18:0); PA(i-20:0/18:1(12Z)-2OH(9,10)); PA(i-20:0/18:1(12Z)-O(9S,10R)); PA(i-20:0/18:1(9Z)-O(12,13)); PA(i-20:0/18:2(10E,12Z)+=O(9)); PA(i-20:0/18:2(9Z,11E)+=O(13)); PA(i-20:0/18:3(10,12,15)-OH(9)); PA(i-20:0/18:3(9,11,15)-OH(13)); PA(i-20:0/19:0); PA(i-20:0/20:0); PA(i-20:0/20:3(5Z,11Z,14Z)-O(8,9)); PA(i-20:0/20:3(5Z,8Z,11Z)-O(14R,15S)); PA(i-20:0/20:3(5Z,8Z,14Z)-O(11S,12R)); PA(i-20:0/20:3(6,8,11)-OH(5)); PA(i-20:0/20:3(8Z,11Z,14Z)-2OH(5,6)); PA(i-20:0/20:3(8Z,11Z,14Z)-O(5,6)); PA(i-20:0/20:4(5E,8Z,12Z,14Z)-OH(11R)); PA(i-20:0/20:4(5Z,7E,11Z,14Z)-OH(9)); PA(i-20:0/20:4(5Z,8Z,10E,14Z)-OH(12S)); PA(i-20:0/20:4(5Z,8Z,11Z,13E)+=O(15)); PA(i-20:0/20:4(5Z,8Z,11Z,13E)-OH(15S)); PA(i-20:0/20:4(5Z,8Z,11Z,14Z)-OH(16R)); PA(i-20:0/20:4(5Z,8Z,11Z,14Z)-OH(17)); PA(i-20:0/20:4(5Z,8Z,11Z,14Z)-OH(18R)); PA(i-20:0/20:4(5Z,8Z,11Z,14Z)-OH(19S)); PA(i-20:0/20:4(5Z,8Z,11Z,14Z)-OH(20)); PA(i-20:0/20:4(6E,8Z,11Z,13E)-2OH(5S,15S)); PA(i-20:0/20:4(6E,8Z,11Z,14Z)+=O(5)); PA(i-20:0/20:4(6E,8Z,11Z,14Z)-OH(5S)); PA(i-20:0/20:4(6Z,8E,10E,14Z)-2OH(5S,12R)); PA(i-20:0/20:4(7E,9E,11Z,13E)-3OH(5S,6R,15S)); PA(i-20:0/20:4(8Z,11Z,14Z,17Z)-2OH(5S,6R)); PA(i-20:0/20:5(5Z,8Z,10E,14Z,17Z)-OH(12)); PA(i-20:0/20:5(5Z,8Z,11Z,14Z,16E)-OH(18)); PA(i-20:0/20:5(5Z,8Z,11Z,14Z,16E)-OH(18R)); PA(i-20:0/20:5(6E,8Z,11Z,14Z,17Z)-OH(5)); PA(i-20:0/20:5(7Z,9Z,11E,13E,17Z)-3OH(5,6,15)); PA(i-20:0/21:0); PA(i-20:0/22:0); PA(i-20:0/22:5(4Z,7Z,10Z,13Z,19Z)-O(16,17)); PA(i-20:0/22:6(4Z,7Z,10Z,12E,16Z,19Z)-OH(14)); PA(i-20:0/22:6(4Z,7Z,10Z,13E,15E,19Z)-OH(17)); PA(i-20:0/22:6(4Z,7Z,11E,13Z,15E,19Z)-2OH(10S,17)); PA(i-20:0/22:6(4Z,8Z,10Z,13Z,16Z,19Z)-OH(7)); PA(i-20:0/22:6(5Z,7Z,10Z,13Z,16Z,19Z)-OH(4)); PA(i-20:0/22:6(5Z,8E,10Z,13Z,15E,19Z)-2OH(7S, 17S)); PA(i-20:0/5-iso PGF2VI); PA(i-20:0/6 keto-PGF1alpha); PA(i-20:0/8:0); PA(i-20:0/a-13:0); PA(i-20:0/a-15:0); PA(i-20:0/a-17:0); PA(i-20:0/a-21:0); PA(i-20:0/a-25:0); PA(i-20:0/i-12:0); PA(i-20:0/i-13:0); PA(i-20:0/i-14:0); PA(i-20:0/i-15:0); PA(i-20:0/i-16:0); PA(i-20:0/i-17:0); PA(i-20:0/i-18:0); PA(i-20:0/i-19:0); PA(i-20:0/i-20:0); PA(i-20:0/i-21:0); PA(i-20:0/i-22:0); PA(i-20:0/i-24:0); PA(i-20:0/LTE4); PA(i-20:0/PGD1); PA(i-20:0/PGD2); PA(i-20:0/PGE1); PA(i-20:0/PGE2); PA(i-20:0/PGF1alpha); PA(i-20:0/PGF2alpha); PA(i-20:0/PGJ2); PA(i-20:0/TXB2); PA(i-21:0/10:0); PA(i-21:0/12:0); PA(i-21:0/13:0); PA(i-21:0/14:0); PA(i-21:0/15:0); PA(i-21:0/16:0); PA(i-21:0/17:0); PA(i-21:0/18:0); PA(i-21:0/18:1(12Z)-2OH(9,10)); PA(i-21:0/18:1(12Z)-O(9S,10R)); PA(i-21:0/18:1(9Z)-O(12,13)); PA(i-21:0/18:2(10E,12Z)+=O(9)); PA(i-21:0/18:2(9Z,11E)+=O(13)); PA(i-21:0/18:3(10,12,15)-OH(9)); PA(i-21:0/18:3(9,11,15)-OH(13)); PA(i-21:0/19:0); PA(i-21:0/20:0); PA(i-21:0/20:3(5Z,11Z,14Z)-O(8,9)); PA(i-21:0/20:3(5Z,8Z,11Z)-O(14R,15S)); PA(i-21:0/20:3(5Z,8Z,14Z)-O(11S,12R)); PA(i-21:0/20:3(6,8,11)-OH(5)); PA(i-21:0/20:3(8Z,11Z,14Z)-2OH(5,6)); PA(i-21:0/20:3(8Z,11Z,14Z)-O(5,6)); PA(i-21:0/20:4(5E,8Z,12Z,14Z)-OH(11R)); PA(i-21:0/20:4(5Z,7E,11Z,14Z)-OH(9)); PA(i-21:0/20:4(5Z,8Z,10E,14Z)-OH(12S)); PA(i-21:0/20:4(5Z,8Z,11Z,13E)+=O(15)); PA(i-21:0/20:4(5Z,8Z,11Z,13E)-OH(15S)); PA(i-21:0/20:4(5Z,8Z,11Z,14Z)-OH(16R)); PA(i-21:0/20:4(5Z,8Z,11Z,14Z)-OH(17)); PA(i-21:0/20:4(5Z,8Z,11Z,14Z)-OH(18R)); PA(i-21:0/20:4(5Z,8Z,11Z,14Z)-OH(19S)); PA(i-21:0/20:4(5Z,8Z,11Z,14Z)-OH(20)); PA(i-21:0/20:4(6E,8Z,11Z,13E)-2OH(5S,15S)); PA(i-21:0/20:4(6E,8Z,11Z,14Z)+=O(5)); PA(i-21:0/20:4(6E,8Z,11Z,14Z)-OH(5S)); PA(i-21:0/20:4(6Z,8E,10E,14Z)-2OH(5S,12R)); PA(i-21:0/20:4(7E,9E,11Z,13E)-3OH(5S,6R,15S)); PA(i-21:0/20:4(8Z,11Z,14Z,17Z)-2OH(5S,6R)); PA(i-21:0/20:5(5Z,8Z,10E,14Z,17Z)-OH(12)); PA(i-21:0/20:5(5Z,8Z,11Z,14Z,16E)-OH(18)); PA(i-21:0/20:5(5Z,8Z,11Z,14Z,16E)-OH(18R)); PA(i-21:0/20:5(6E,8Z,11Z,14Z,17Z)-OH(5)); PA(i-21:0/20:5(7Z,9Z,11E,13E,17Z)-3OH(5,6,15)); PA(i-21:0/21:0); PA(i-21:0/22:0); PA(i-21:0/22:5(4Z,7Z,10Z,13Z,19Z)-O(16,17)); PA(i-21:0/22:6(4Z,7Z,10Z,12E,16Z,19Z)-OH(14)); PA(i-21:0/22:6(4Z,7Z,10Z,13E,15E,19Z)-OH(17)); PA(i-21:0/22:6(4Z,7Z,11E,13Z,15E,19Z)-2OH(10S,17)); PA(i-21:0/22:6(4Z,8Z,10Z,13Z,16Z,19Z)-OH(7)); PA(i-21:0/22:6(5Z,7Z,10Z,13Z,16Z,19Z)-OH(4)); PA(i-21:0/22:6(5Z,8E,10Z,13Z,15E,19Z)-2OH(7S, 17S)); PA(i-21:0/5-iso PGF2VI); PA(i-21:0/6 keto-PGF1alpha)

Gene Ontology:
Function: catalytic activity
Process: primary metabolic process; metabolic process; lipid metabolic process

References:
PMID 14702039, PMID 15489334, PMID 12063250, PMID 12213196, PMID 17095700, PMID 12719377, PMID 12963729, PMID 19167195, PMID 18830268